Nucleotide metabolism - Borreliella burgdorferi B31
KEGG pathway bbu01232
Organism: Borreliella burgdorferi B31 (Prokaryotes > Bacteria > Spirochaetota > Borreliella)
Derived from the reference map by orthology, which does not show that the pathway is active here.
Class: Pathway map

## Pyrimidine ribonucleotide biosynthesis, UMP => UDP/UTP,CDP/CTP (module M00052, complete in this genome)
1) UMP <=> UDP. ATP + UMP <=> ADP + UDP (R00158, EC 2.7.4.22). Catalysed by uridylate kinase: BB_0571.
2) UDP <=> UTP. ATP + UDP <=> ADP + UTP (R00156, EC 2.7.4.6). Catalysed by nucleoside-diphosphate kinase: BB_0463.
3) UTP => CTP. ATP + UTP + Ammonia <=> ADP + Orthophosphate + CTP (R00571, EC 6.3.4.2). Catalysed by CTP synthase: pyrG (BB_0575). Alternatively: ATP + UTP + L-Glutamine + H2O <=> ADP + Orthophosphate + CTP + L-Glutamate (R00573, EC 6.3.4.2). Catalysed by CTP synthase: pyrG.
4) CTP <=> CDP. ATP + CDP <=> ADP + CTP (R00570, EC 2.7.4.6). Catalysed by nucleoside-diphosphate kinase: BB_0463.

## Guanine ribonucleotide biosynthesis, IMP => GDP,GTP (module M00050, partly present)
1) IMP => Xanthosine 5'-phosphate. IMP + NAD+ + H2O <=> Xanthosine 5'-phosphate + NADH + H+ (R01130, EC 1.1.1.205). Catalysed by IMP dehydrogenase: guaB (BB_B17).
2) Xanthosine 5'-phosphate => GMP. ATP + Xanthosine 5'-phosphate + Ammonia <=> AMP + Diphosphate + GMP (R01230, EC 6.3.5.2). Catalysed by GMP synthase (glutamine-hydrolysing): guaA (BB_B18). Alternatively: ATP + Xanthosine 5'-phosphate + L-Glutamine + H2O <=> AMP + Diphosphate + GMP + L-Glutamate (R01231, EC 6.3.5.2). Catalysed by GMP synthase (glutamine-hydrolysing): guaA.
3) GMP <=> GDP. Reaction R00332. No gene is listed for this step.
4) GDP <=> GTP. ATP + GDP <=> ADP + GTP (R00330, EC 2.7.4.6). Catalysed by nucleoside-diphosphate kinase: BB_0463.

## Deoxyribonucleotide biosynthesis, ADP/GDP/CDP/UDP => dATP/dGTP/dCTP/dUTP (module M00053, partly present)
1) ADP => dADP. Reaction R02017. No gene is listed for this step.
2) dADP <=> dATP. ATP + dADP <=> ADP + dATP (R01137, EC 2.7.4.6). Catalysed by nucleoside-diphosphate kinase: BB_0463.
3) New starting compound: GDP => dGDP. Reaction R02019. No gene is listed for this step.
4) dGDP <=> dGTP. ATP + dGDP <=> ADP + dGTP (R01857, EC 2.7.4.6). Catalysed by nucleoside-diphosphate kinase: BB_0463.
5) New starting compound: CDP => dCDP. Reaction R02024. No gene is listed for this step.
6) dCDP <=> dCTP. ATP + dCDP <=> ADP + dCTP (R02326, EC 2.7.4.6). Catalysed by nucleoside-diphosphate kinase: BB_0463.
7) New starting compound: UDP <=> dUDP. Reaction R02018. No gene is listed for this step.
8) dUDP <=> dUTP. ATP + dUDP <=> ADP + dUTP (R02331, EC 2.7.4.6). Catalysed by nucleoside-diphosphate kinase: BB_0463.

## Adenine ribonucleotide biosynthesis, IMP => ADP,ATP (module M00049, partly present)
1) IMP => N6-(1,2-Dicarboxyethyl)-AMP. Reaction R01135. No gene is listed for this step.
2) N6-(1,2-Dicarboxyethyl)-AMP => AMP. Reaction R01083. No gene is listed for this step.
3) AMP <=> ADP. ATP + AMP <=> 2 ADP (R00127, EC 2.7.4.3). Catalysed by adenylate kinase: BB_0417.
4) ADP <=> ATP. ATP + NDP <=> ADP + Nucleoside triphosphate (R00331, EC 2.7.4.6). Catalysed by nucleoside-diphosphate kinase: BB_0463.

## Further reactions
  dTMP => dTDP. ATP + dTMP <=> ADP + dTDP (R02094, EC 2.7.4.9). Catalysed by dTMP kinase: tmk (BB_0793).
  dTDP <=> dTTP. ATP + dTDP <=> ADP + dTTP (R02093, EC 2.7.4.6). Catalysed by nucleoside-diphosphate kinase: BB_0463.
  Adenosine => Inosine. Adenosine + H2O <=> Inosine + Ammonia (R01560, EC 3.5.4.4). Catalysed by purine-nucleoside/S-methyl-5'-thioadenosine phosphorylase / adenosine deaminase: BB_0467.
  Inosine <=> Hypoxanthine. Inosine + Orthophosphate <=> Hypoxanthine + alpha-D-Ribose 1-phosphate (R01863, EC 2.4.2.1). Catalysed by purine-nucleoside/S-methyl-5'-thioadenosine phosphorylase / adenosine deaminase: BB_0467.
  Guanosine <=> Guanine. Guanosine + Orthophosphate <=> Guanine + alpha-D-Ribose 1-phosphate (R02147, EC 2.4.2.1). Catalysed by purine-nucleoside/S-methyl-5'-thioadenosine phosphorylase / adenosine deaminase: BB_0467.
  Adenine <=> AMP. AMP + Diphosphate <=> Adenine + 5-Phospho-alpha-D-ribose 1-diphosphate (R00190, EC 2.4.2.7). Catalysed by adenine phosphoribosyltransferase: apt (BB_0777).
  Adenine => Hypoxanthine. Adenine + H2O <=> Hypoxanthine + Ammonia (R01244, EC 3.5.4.2). Catalysed by adenine deaminase: adeC (BB_K17).
  Uridine => UMP. ATP + Uridine <=> ADP + UMP (R00964, EC 2.7.1.48). Catalysed by uridine kinase: udk (BB_0015).
  Uridine => UMP. GTP + Uridine <=> GDP + UMP (R00968, EC 2.7.1.48). Catalysed by uridine kinase: udk.
  Cytidine => CMP. ATP + Cytidine <=> ADP + CMP (R00513, EC 2.7.1.48). Catalysed by uridine kinase: udk.
  CMP <=> CDP. ATP + CMP <=> ADP + CDP (R00512, EC 2.7.4.25). Catalysed by CMP/dCMP kinase: cmk (BB_0128), BB_0819.
  Cytidine => CMP. GTP + Cytidine <=> GDP + CMP (R00517, EC 2.7.1.48). Catalysed by uridine kinase: udk.
  Cytidine => Uridine. Cytidine + H2O <=> Uridine + Ammonia (R01878, EC 3.5.4.5). Catalysed by cytidine deaminase: cdd (BB_0618).
  dUMP => dUDP. ATP + dUMP <=> ADP + dUDP (R02098, EC 2.7.4.9). Catalysed by dTMP kinase: tmk.
  Deoxyuridine => dUMP. ATP + Deoxyuridine <=> ADP + dUMP (R02099, EC 2.7.1.21). Catalysed by thymidine kinase: BB_0791.
  dCMP <=> dCDP. ATP + dCMP <=> ADP + dCDP (R01665, EC 2.7.4.25). Catalysed by CMP/dCMP kinase: cmk, BB_0819.
  Deoxycytidine => Deoxyuridine. Deoxycytidine + H2O <=> Deoxyuridine + Ammonia (R02485, EC 3.5.4.5). Catalysed by cytidine deaminase: cdd.
  Thymidine => dTMP. ATP + Thymidine <=> ADP + dTMP (R01567, EC 2.7.1.21). Catalysed by thymidine kinase: BB_0791.
  Adenosine <=> Adenine. Adenosine + Orthophosphate <=> Adenine + alpha-D-Ribose 1-phosphate (R01561, EC 2.4.2.1). Catalysed by purine-nucleoside/S-methyl-5'-thioadenosine phosphorylase / adenosine deaminase: BB_0467.
  XTP => Xanthosine 5'-phosphate. XTP + H2O <=> Xanthosine 5'-phosphate + Diphosphate (R02720, EC 3.6.1.66). Catalysed by XTP/dITP diphosphohydrolase: rdgB (BB_0247).
  dIDP <=> dITP. ATP + dIDP <=> ADP + dITP (R03530, EC 2.7.4.6). Catalysed by nucleoside-diphosphate kinase: BB_0463.
  dITP => 2'-Deoxyinosine 5'-phosphate. dITP + H2O <=> 2'-Deoxyinosine 5'-phosphate + Diphosphate (R03531, EC 3.6.1.66). Catalysed by XTP/dITP diphosphohydrolase: rdgB.
  IDP <=> ITP. ATP + IDP <=> ADP + ITP (R00722, EC 2.7.4.6). Catalysed by nucleoside-diphosphate kinase: BB_0463.
  dAMP <=> dADP. ATP + dAMP <=> ADP + dADP (R01547, EC 2.7.4.3). Catalysed by adenylate kinase: BB_0417.

## Modules complete in this genome
  Pyrimidine ribonucleotide biosynthesis, UMP => UDP/UTP,CDP/CTP (M00052)
